filtered-Reactions.tbl (DriesClose/Validation-PaRMMoSaHN): palmitoleate biosynthesis I (from (5Z)-dodec-5-enoate)
Organism: an organism or community that the file does not name
32 reactions and 8 genes.

- H+ + NADH + But-2-enoyl-[acyl-carrier protein] -> NAD + Butyryl-ACP in the cytosol. Butyryl-[acyl-carrier protein]:malonyl-CoA C-acyltransferase(decarboxylating, oxoacyl- and enoyl-reducing) (EC 1.3.1.9), encoded by EGBHEG_01665 or EGBHEG_01720.
- H+ + Butyryl-ACP + Malonyl-acyl-carrierprotein- -> CO2 + 3-Oxohexanoyl-[acp] + ACP in the cytosol. butyryl-[acyl-carrier protein]:malonyl-[acyl-carrier-protein] C-acyltransferase (decarboxylating) (EC 2.3.1.179, 2.3.1.41), encoded by EGBHEG_01720 or EGBHEG_11405 or EGBHEG_18875 or EGBHEG_18895 or EGBHEG_25505 or EGBHEG_25510 or EGBHEG_25580.
- H+ + NADH + (2E)-Tetradecenoyl-[acp] -> NAD + Myristoyl-ACP in the cytosol. Tetradecanoyl-[acyl-carrier protein]:malonyl-CoA C-acyltransferase(decarboxylating, oxoacyl- and enoyl-reducing) (EC 1.3.1.9), encoded by EGBHEG_01665 or EGBHEG_01720.
- H+ + Myristoyl-ACP + Malonyl-acyl-carrierprotein- -> CO2 + 3-oxohexadecanoyl-acp + ACP in the cytosol. Tetradecanoyl-[acyl-carrier protein]:malonyl-[acyl-carrier-protein] C-acyltransferase (decarboxylating) (EC 2.3.1.179, 2.3.1.41), encoded by EGBHEG_01720 or EGBHEG_11405 or EGBHEG_18875 or EGBHEG_18895 or EGBHEG_25505 or EGBHEG_25510 or EGBHEG_25580.
- H+ + NADH + (2E)-Dodecenoyl-[acp] -> NAD + Dodecanoyl-ACP in the cytosol. Dodecanoyl-[acyl-carrier protein]:malonyl-CoA C-acyltransferase(decarboxylating, oxoacyl- and enoyl-reducing) (EC 1.3.1.9), encoded by EGBHEG_01665 or EGBHEG_01720.
- H+ + Dodecanoyl-ACP + Malonyl-acyl-carrierprotein- -> CO2 + 3-oxotetradecanoyl-acp + ACP in the cytosol. dodecanoyl-[acyl-carrier-protein]:malonyl-[acyl-carrier-protein] C-acyltransferase (decarboxylating) (EC 2.3.1.179, 2.3.1.41), encoded by EGBHEG_01720 or EGBHEG_11405 or EGBHEG_18875 or EGBHEG_18895 or EGBHEG_25505 or EGBHEG_25510 or EGBHEG_25580.
- H+ + NADH + (2E)-Octenoyl-[acp] -> NAD + Octanoyl-ACP in the cytosol. Octanoyl-[acyl-carrier protein]:malonyl-CoA C-acyltransferase(decarboxylating, oxoacyl- and enoyl-reducing) (EC 1.3.1.9), encoded by EGBHEG_01665 or EGBHEG_01720.
- H+ + Octanoyl-ACP + Malonyl-acyl-carrierprotein- -> CO2 + 3-oxodecanoyl-acp + ACP in the cytosol. Octanoyl-[acyl-carrier protein]:malonyl-[acyl-carrier-protein] C-acyltransferase (decarboxylating) (EC 2.3.1.179, 2.3.1.41), encoded by EGBHEG_01720 or EGBHEG_11405 or EGBHEG_18875 or EGBHEG_18895 or EGBHEG_25505 or EGBHEG_25510 or EGBHEG_25580.
- H+ + NADH + (2E)-Hexenoyl-[acp] -> NAD + Hexanoyl-ACP in the cytosol. Hexanoyl-[acyl-carrier protein]:malonyl-CoA C-acyltransferase(decarboxylating, oxoacyl- and enoyl-reducing) (EC 1.3.1.9), encoded by EGBHEG_01665 or EGBHEG_01720.
- H+ + Hexanoyl-ACP + Malonyl-acyl-carrierprotein- -> CO2 + 3-oxooctanoyl-acp + ACP in the cytosol. hexanoyl-[acyl-carrier protein]:malonyl-[acyl-carrier-protein] C-acyltransferase (decarboxylating) (EC 2.3.1.179, 2.3.1.41), encoded by EGBHEG_01720 or EGBHEG_11405 or EGBHEG_18875 or EGBHEG_18895 or EGBHEG_25505 or EGBHEG_25510 or EGBHEG_25580.
- H+ + NADH + (2E)-Decenoyl-[acp] -> NAD + Decanoyl-ACP in the cytosol. Decanoyl-[acyl-carrier protein]:malonyl-CoA C-acyltransferase(decarboxylating, oxoacyl- and enoyl-reducing) (EC 1.3.1.9), encoded by EGBHEG_01665 or EGBHEG_01720.
- H+ + Decanoyl-ACP + Malonyl-acyl-carrierprotein- -> CO2 + 3-oxododecanoyl-acp + ACP in the cytosol. Decanoyl-[acyl-carrier protein]:malonyl-[acyl-carrier-protein] C-acyltransferase (decarboxylating) (EC 2.3.1.179, 2.3.1.41), encoded by EGBHEG_01720 or EGBHEG_11405 or EGBHEG_18875 or EGBHEG_18895 or EGBHEG_25505 or EGBHEG_25510 or EGBHEG_25580.
- H+ + NADH + (2E)-Hexadecenoyl-[acp] -> NAD + hexadecanoyl-acp in the cytosol. Hexadecanoyl-[acyl-carrier protein]:malonyl-CoA C-acyltransferase(decarboxylating, oxoacyl- and enoyl-reducing) (EC 1.3.1.9), encoded by EGBHEG_01665 or EGBHEG_01720.
- H+ + NADH + trans-2,3-Dehydroacyl-[acyl-carrier protein] -> NAD + Acyl-[acyl-carrier protein] in the cytosol. acyl-[acyl-carrier-protein]:NAD+ oxidoreductase (EC 1.3.1.9), encoded by EGBHEG_01665.
- H+ + NADH + (2E)-Octadecenoyl-[acp] -> NAD + Stearoyl-[acyl-carrier protein] in the cytosol. rxn07579 (EC 1.3.1.9), encoded by EGBHEG_01665.
- H+ + Malonyl-acyl-carrierprotein- + cis-dec-3-enoyl-[acyl-carrier protein] -> CO2 + ACP + 3-oxo-cis-dodec-5-enoyl-[acyl-carrier protein] in the cytosol. 3-oxoacyl-[acyl-carrier-protein] synthase (n-C12:1) (EC 2.3.1.179, 2.3.1.41), encoded by EGBHEG_11405 or EGBHEG_18895 or EGBHEG_25505 or EGBHEG_25510.
- H+ + NADH + trans-3-cis-5-dodecenoyl-[acyl-carrier protein] <-> NAD + cis-dodec-5-enoyl-[acyl-carrier protein] in the cytosol. enoyl-[acyl-carrier-protein] reductase (NADH) (n-C12:1) (EC 1.3.1.9), encoded by EGBHEG_01665.
- H+ + Malonyl-acyl-carrierprotein- + cis-dodec-5-enoyl-[acyl-carrier protein] -> CO2 + ACP + 3-oxo-cis-myristol-7-eoyl-[acyl-carrier protein] in the cytosol. 3-oxoacyl-[acyl-carrier-protein] synthase (n-C14:1) (EC 2.3.1.179, 2.3.1.41), encoded by EGBHEG_11405 or EGBHEG_18895 or EGBHEG_25505 or EGBHEG_25510.
- H+ + NADH + trans-3-cis-7-myristoleoyl-[acyl-carrier protein] <-> NAD + Tetradecenoyl-ACP in the cytosol. enoyl-[acyl-carrier-protein] reductase (NADH) (n-C14:1) (EC 1.3.1.9), encoded by EGBHEG_01665.
- H+ + Malonyl-acyl-carrierprotein- + Tetradecenoyl-ACP -> CO2 + ACP + 3-oxo-cis-palm-9-eoyl-[acyl-carrier protein] in the cytosol. 3-oxoacyl-[acyl-carrier-protein] synthase (n-C16:1) (EC 2.3.1.179, 2.3.1.41), encoded by EGBHEG_11405 or EGBHEG_18895 or EGBHEG_25505 or EGBHEG_25510.
- H+ + NADH + (2E)-Hexadecenoyl-[acp] -> NAD + Palmitoyl-ACP in the cytosol. trans hexadecenoyl-[acp] reductase (EC 1.3.1.9), encoded by EGBHEG_01665.
- H+ + Malonyl-acyl-carrierprotein- + Palmitoyl-ACP -> CO2 + ACP + 3-Oxooctadecanoyl-[acyl-carrier protein] in the cytosol. 3-oxoacyl-[acyl-carrier-protein] synthase (n-C18:0) (EC 2.3.1.179, 2.3.1.41), encoded by EGBHEG_11405 or EGBHEG_18895 or EGBHEG_25505 or EGBHEG_25510.
- H+ + NADH + trans-3-cis-9-palmitoleoyl-[acyl-carrier protein] <-> NAD + Hexadecenoyl-ACP in the cytosol. enoyl-[acyl-carrier-protein] reductase (NADH) (n-C16:1) (EC 1.3.1.9), encoded by EGBHEG_01665.
- H+ + Malonyl-acyl-carrierprotein- + Hexadecenoyl-ACP -> CO2 + ACP + 3-oxo-cis-vacc-11-enoyl-[acyl-carrier protein] in the cytosol. 3-oxoacyl-[acyl-carrier-protein] synthase (n-C18:1) (EC 2.3.1.179, 2.3.1.41), encoded by EGBHEG_11405 or EGBHEG_18895 or EGBHEG_25505 or EGBHEG_25510.
- H+ + NADH + trans-3-cis-11-vacceoyl-[acyl-carrier protein] <-> NAD + Octadecenoyl-ACP in the cytosol. enoyl-[acyl-carrier-protein] reductase (NADH) (n-C18:1) (EC 1.3.1.9), encoded by EGBHEG_01665.
- 12 H+ + 8 NADPH + 4 Malonyl-acyl-carrierprotein- + Iso-C6:0 ACP -> 4 H2O + 4 CO2 + 8 NADP + 4 ACP + Iso-C14:0 ACP in the cytosol. b-ketoacyl synthetase (Iso-C14:0) (EC 2.3.1.179, 2.3.1.41), encoded by EGBHEG_11405 or EGBHEG_18895 or EGBHEG_25505 or EGBHEG_25510.
- 12 H+ + 8 NADPH + 4 Malonyl-acyl-carrierprotein- + Iso-C7:0 ACP -> 4 H2O + 4 CO2 + 8 NADP + 4 ACP + iso-C15:0 ACP in the cytosol. b-ketoacyl synthetase (Iso-C15:0) (EC 2.3.1.179, 2.3.1.41), encoded by EGBHEG_11405 or EGBHEG_18895 or EGBHEG_25505 or EGBHEG_25510.
- 15 H+ + 10 NADPH + 5 Malonyl-acyl-carrierprotein- + Fatty Acid (n-C5:0 ACP) -> 5 H2O + 5 CO2 + 10 NADP + 5 ACP + pentadecanoyl-ACP (n-C15:0ACP) in the cytosol. b-ketoacyl synthetase (C15:0) (EC 2.3.1.179, 2.3.1.41), encoded by EGBHEG_11405 or EGBHEG_18895 or EGBHEG_25505 or EGBHEG_25510.
- 15 H+ + 10 NADPH + 5 Malonyl-acyl-carrierprotein- + Iso-C6:0 ACP -> 5 H2O + 5 CO2 + 10 NADP + 5 ACP + Iso-C16:0 ACP in the cytosol. b-ketoacyl synthetase (Iso-C16:0) (EC 2.3.1.179, 2.3.1.41), encoded by EGBHEG_11405 or EGBHEG_18895 or EGBHEG_25505 or EGBHEG_25510.
- 18 H+ + 12 NADPH + 6 Malonyl-acyl-carrierprotein- + Fatty Acid (n-C5:0 ACP) -> 6 H2O + 6 CO2 + 12 NADP + 6 ACP + heptadecanoyl-ACP (n-C17:0ACP) in the cytosol. b-ketoacyl synthetase (C17:0) (EC 2.3.1.179, 2.3.1.41), encoded by EGBHEG_11405 or EGBHEG_18895 or EGBHEG_25505 or EGBHEG_25510.
- H+ + Malonyl-acyl-carrierprotein- -> CO2 + Acetyl-ACP in the cytosol. MALONYL-ACPDECARBOX-RXN (EC 2.3.1.179, 2.3.1.41), encoded by EGBHEG_11405 or EGBHEG_18895 or EGBHEG_25505 or EGBHEG_25510.
- H+ + Malonyl-acyl-carrierprotein- + Acetyl-ACP -> CO2 + Acetoacetyl-ACP + ACP in the cytosol. Acyl-[acyl-carrier-protein]:malonyl-[acyl-carrier-protein] C-acyltransferase (decarboxylating) (EC 2.3.1.179, 2.3.1.41), encoded by EGBHEG_01720 or EGBHEG_11405 or EGBHEG_18875 or EGBHEG_18895 or EGBHEG_25505 or EGBHEG_25510 or EGBHEG_25580.

Genes: EGBHEG_01665, EGBHEG_01720, EGBHEG_11405, EGBHEG_18875, EGBHEG_18895, EGBHEG_25505, EGBHEG_25510, EGBHEG_25580